A KEGG organism pathway
Organism: Vigna umbellata (ricebean) (Eukaryotes > Plants > Eudicots > Pea family)
The steps and any description are KEGG's general ones. This genome's genes are matched to them by orthology.
Only part of this genome's gene assignments is listed here. (part 9 of 12)

## Further reactions
- L-Methionine <=> Methanethiol. L-Methionine + H2O <=> Methanethiol + Ammonia + 2-Oxobutanoate (R00654, EC 4.4.1.11). Catalysed by methionine-gamma-lyase: 124832290, MGL (124842672).
- L-Methionine <=> 4-Methylthio-2-oxobutanoic acid. L-Methionine + Indolepyruvate <=> 4-Methylthio-2-oxobutanoic acid + L-Tryptophan (R12055, EC 2.6.1.-). Catalysed by aromatic aminotransferase: 124828574.
- Phytyl diphosphate <=> Geranylgeranyl diphosphate. Geranylgeranyl diphosphate + 3 H+ + 3 NADPH <=> Phytyl diphosphate + 3 NADP+ (R02063, EC 1.3.1.83). Catalysed by geranylgeranyl diphosphate/geranylgeranyl-bacteriochlorophyllide a reductase: 124826967.
- 1-(5'-Phosphoribosyl)-5-amino-4-imidazolecarboxamide <=> 5-Amino-4-imidazolecarboxyamide. 1-(5'-Phosphoribosyl)-5-amino-4-imidazolecarboxamide + Diphosphate <=> 5-Amino-4-imidazolecarboxyamide + 5-Phospho-alpha-D-ribose 1-diphosphate (R04378, EC 2.4.2.7). Catalysed by adenine phosphoribosyltransferase: 124819517, 124821001, 124827938, 124836738, 124843168.
- IMP <=> Hypoxanthine. IMP + Diphosphate <=> Hypoxanthine + 5-Phospho-alpha-D-ribose 1-diphosphate (R01132, EC 2.4.2.8). Catalysed by hypoxanthine phosphoribosyltransferase: HGPT.
- Dimethylallyl diphosphate <=> tRNA containing 6-isopentenyladenosine. Dimethylallyl diphosphate + tRNA adenine <=> Diphosphate + tRNA containing 6-isopentenyladenosine (R01122, EC 2.5.1.75). Catalysed by tRNA dimethylallyltransferase: 124829148, IPT2 (124829159), 124832310.
- Dimethylallyl diphosphate <=> Isopentenyladenosine-5'-triphosphate. Dimethylallyl diphosphate + ATP <=> Isopentenyladenosine-5'-triphosphate + Diphosphate (R08051, EC 2.5.1.112). Catalysed by adenylate dimethylallyltransferase (cytokinin synthase): 124822879, 124828978, 124832464, 124834184, IPT1 (124834193), 124835781, 124840769, IPT5 (124840919).
- Isopentenyladenosine-5'-triphosphate <=> trans-Zeatin riboside triphosphate. Isopentenyladenosine-5'-triphosphate + [Reduced NADPH---hemoprotein reductase] + Oxygen <=> trans-Zeatin riboside triphosphate + [Oxidized NADPH---hemoprotein reductase] + H2O (R08053). Catalysed by cytokinin trans-hydroxylase: 124819806, 124826548, 124848306.
- 3-Methyl-2-oxobutanoic acid <=> [Dihydrolipoyllysine-residue (2-methylpropanoyl)transferase] S-(2-methylpropanoyl)dihydrolipoyllysine. 3-Methyl-2-oxobutanoic acid + Enzyme N6-(lipoyl)lysine <=> [Dihydrolipoyllysine-residue (2-methylpropanoyl)transferase] S-(2-methylpropanoyl)dihydrolipoyllysine + CO2 (R01701, EC 1.2.4.4). Catalysed by 2-oxoisovalerate dehydrogenase E1 component subunit alpha: 124819853, 124829418; 2-oxoisovalerate dehydrogenase E1 component subunit beta: 124838783.
- 2-Oxobutanoate <=> 2-(alpha-Hydroxypropyl)thiamine diphosphate. 2-Oxobutanoate + Thiamin diphosphate <=> 2-(alpha-Hydroxypropyl)thiamine diphosphate + CO2 (R10996, EC 1.2.4.4). Catalysed by 2-oxoisovalerate dehydrogenase E1 component subunit alpha: 124819853, 124829418; 2-oxoisovalerate dehydrogenase E1 component subunit beta: 124838783.
- 2-(alpha-Hydroxypropyl)thiamine diphosphate <=> Enzyme N6-(S-propyldihydrolipoyl)lysine. 2-(alpha-Hydroxypropyl)thiamine diphosphate + Enzyme N6-(lipoyl)lysine <=> Enzyme N6-(S-propyldihydrolipoyl)lysine + Thiamin diphosphate (R10997, EC 1.2.4.4). Catalysed by 2-oxoisovalerate dehydrogenase E1 component subunit alpha: 124819853, 124829418; 2-oxoisovalerate dehydrogenase E1 component subunit beta: 124838783.
- (S)-3-Methyl-2-oxopentanoic acid <=> [Dihydrolipoyllysine-residue (2-methylpropanoyl)transferase] S-(2-methylbutanoyl)dihydrolipoyllysine. (S)-3-Methyl-2-oxopentanoic acid + Enzyme N6-(lipoyl)lysine <=> [Dihydrolipoyllysine-residue (2-methylpropanoyl)transferase] S-(2-methylbutanoyl)dihydrolipoyllysine + CO2 (R04225, EC 1.2.4.4). Catalysed by 2-oxoisovalerate dehydrogenase E1 component subunit alpha: 124819853, 124829418; 2-oxoisovalerate dehydrogenase E1 component subunit beta: 124838783.
- (S)-2-Methylbutanoyl-CoA <=> [Dihydrolipoyllysine-residue (2-methylpropanoyl)transferase] S-(2-methylbutanoyl)dihydrolipoyllysine. (S)-2-Methylbutanoyl-CoA + Enzyme N6-(dihydrolipoyl)lysine <=> CoA + [Dihydrolipoyllysine-residue (2-methylpropanoyl)transferase] S-(2-methylbutanoyl)dihydrolipoyllysine (R03174, EC 2.3.1.168). Catalysed by 2-oxoisovalerate dehydrogenase E2 component (dihydrolipoyl transacylase): BCE2.
- alpha-D-Glucose <=> D-Fructose (R00878, EC 5.3.1.5). Catalysed by xylose isomerase: 124835277, 124835290.
- D-Fructose <=> D-Fructose 6-phosphate. ATP + D-Fructose <=> ADP + D-Fructose 6-phosphate (R00760, EC 2.7.1.1, 2.7.1.4). Catalysed by hexokinase: 124820908, 124829538, 124831943, 124831944, 124836044, 124836075, HKL3, 124846631; fructokinase: 124823727, 124824541, 124831345, 124836631, 124837262, 124840463, 124843346.
- D-Fructose 1-phosphate <=> Glycerone phosphate. D-Fructose 1-phosphate <=> Glycerone phosphate + D-Glyceraldehyde (R02568, EC 4.1.2.13). Catalysed by fructose-bisphosphate aldolase, class I: 124824572, 124828818, 124829276, 124833507, 124833509, 124834477, 124835053, 124841042.
- alpha-D-Glucose <=> beta-D-Glucose (R01602, EC 5.1.3.3). Catalysed by aldose 1-epimerase: 124826851, 124827693, 124829434, 124829449, 124842575.
- beta-D-Glucose <=> beta-D-Glucose 6-phosphate. ATP + beta-D-Glucose <=> ADP + beta-D-Glucose 6-phosphate (R01600, EC 2.7.1.1). Catalysed by hexokinase: 124820908, 124829538, 124831943, 124831944, 124836044, 124836075, HKL3, 124846631.
- CTP <=> CMP. CTP + H2O <=> CMP + Diphosphate (R00515, EC 3.6.1.9). Catalysed by ectonucleotide pyrophosphatase/phosphodiesterase family member 1/3: LOC124845738.
- CMP <=> Cytidine. CMP + H2O <=> Cytidine + Orthophosphate (R00511, EC 3.1.3.5, 3.1.3.91). Catalysed by 5'/3'-nucleotidase: 124839302, 124841718, 124843855, 124848253; 7-methylguanosine nucleotidase: 124828416, 124828417, 124828418, 124828426.
- Cytidine <=> Uridine. Cytidine + H2O <=> Uridine + Ammonia (R01878, EC 3.5.4.5). Catalysed by cytidine deaminase: 124822452, 124823269.
- Uridine <=> Uracil. Uridine + H2O <=> Uracil + D-Ribose (R01080, EC 3.2.2.3). Catalysed by uridine nucleosidase: LOC124833102 (124833102), URH1 (124842444), LOC148201263 (148201263).
- Malonate <=> Malonyl-CoA. ATP + Malonate + CoA <=> AMP + Diphosphate + Malonyl-CoA (R12300, EC 6.2.1.76, 6.2.1.-). Catalysed by malonyl-CoA/methylmalonyl-CoA synthetase: 124842014.
- Uracil <=> Pseudouridine 5'-phosphate. Uracil + D-Ribose 5-phosphate <=> Pseudouridine 5'-phosphate + H2O (R01055, EC 4.2.1.70). Catalysed by pseudouridylate synthase: 124835649.
- CMP <=> Cytidine. ATP + Cytidine <=> ADP + CMP (R00513, EC 2.7.1.48). Catalysed by uridine kinase: LOC124819614 (124819614), LOC124827091 (124827091), LOC124835837 (124835837), LOC124837962 (124837962), LOC124838054 (124838054), 124838789, LOC124839181 (124839181), LOC124841041 (124841041), LOC124848777 (124848777).
- CMP <=> Cytidine. UTP + Cytidine <=> UDP + CMP (R00516). Catalysed by uridine kinase: LOC124819614, LOC124827091, LOC124835837, LOC124837962, LOC124838054, 124838789, LOC124839181, LOC124841041, LOC124848777.
- CMP <=> Cytidine. GTP + Cytidine <=> GDP + CMP (R00517, EC 2.7.1.48). Catalysed by uridine kinase: LOC124819614, LOC124827091, LOC124835837, LOC124837962, LOC124838054, 124838789, LOC124839181, LOC124841041, LOC124848777.
- CMP <=> Cytidine. dATP + Cytidine <=> dADP + CMP (R01548). Catalysed by uridine kinase: LOC124819614, LOC124827091, LOC124835837, LOC124837962, LOC124838054, 124838789, LOC124839181, LOC124841041, LOC124848777.
- CMP <=> Cytidine. dGTP + Cytidine <=> dGDP + CMP (R02091). Catalysed by uridine kinase: LOC124819614, LOC124827091, LOC124835837, LOC124837962, LOC124838054, 124838789, LOC124839181, LOC124841041, LOC124848777.
- CMP <=> Cytidine. dCTP + Cytidine <=> dCDP + CMP (R02371). Catalysed by uridine kinase: LOC124819614, LOC124827091, LOC124835837, LOC124837962, LOC124838054, 124838789, LOC124839181, LOC124841041, LOC124848777.
- CMP <=> Cytidine. dUTP + Cytidine <=> dUDP + CMP (R02372). Catalysed by uridine kinase: LOC124819614, LOC124827091, LOC124835837, LOC124837962, LOC124838054, 124838789, LOC124839181, LOC124841041, LOC124848777.
- CTP <=> CDP. CTP + H2O <=> CDP + Orthophosphate (R00569, EC 3.6.1.5). Catalysed by apyrase: 124820364, 124842850; apyrase: 124824691, 124830899, 124840141, 124840142, 124840143.
- CDP <=> CMP. ATP + CMP <=> ADP + CDP (R00512, EC 2.7.4.14). Catalysed by UMP-CMP kinase: 124840569, 124840570, 124844412.
- CDP <=> CMP. CDP + H2O <=> CMP + Orthophosphate (R00514, EC 3.6.1.5). Catalysed by apyrase: 124820364, 124842850; apyrase: 124824691, 124830899, 124840141, 124840142, 124840143.
- dCTP <=> dCMP. dCTP + H2O <=> dCMP + Diphosphate (R01668, EC 3.6.1.12). Catalysed by dCTP diphosphatase: 124820199, 124821835, 124827087.
- UTP <=> UDP. UTP + H2O <=> UDP + Orthophosphate (R00159, EC 3.6.1.5). Catalysed by apyrase: 124820364, 124842850; apyrase: 124824691, 124830899, 124840141, 124840142, 124840143.
- dUDP <=> dUMP. ATP + dUMP <=> ADP + dUDP (R02098, EC 2.7.4.9). Catalysed by dTMP kinase: ZEU1.
- dUMP <=> dCMP. dCMP + H2O <=> dUMP + Ammonia (R01663, EC 3.5.4.12). Catalysed by dCMP deaminase: 124835062.
- Cadaverine <=> 5-Aminopentanal. Cadaverine + H2O + Oxygen <=> 5-Aminopentanal + Ammonia + Hydrogen peroxide (R06740, EC 1.4.3.21). Catalysed by primary-amine oxidase: LOC124819667 (124819667), LOC124822783 (124822783), 124822796, LOC124822804 (124822804), LOC124822812 (124822812), AO1 (124822821), LOC124823883 (124823883), LOC124835471 (124835471), LOC124845771 (124845771), LOC124845772 (124845772), LOC124847846 (124847846), LOC148193349 (148193349), LOC148204114 (148204114).
- (S)-2,3,4,5-Tetrahydropyridine-2-carboxylate <=> L-Pipecolate. L-Pipecolate + Oxygen <=> (S)-2,3,4,5-Tetrahydropyridine-2-carboxylate + Hydrogen peroxide (R02204, EC 1.5.3.7). Catalysed by sarcosine oxidase / L-pipecolate oxidase: LOC124838129.
- L-Serine <=> D-Serine (R00589, EC 5.1.1.18). Catalysed by serine racemase: SR (124835168).
- L-Serine <=> 5,10-Methylenetetrahydromethanopterin. L-Serine + 5,6,7,8-Tetrahydromethanopterin <=> 5,10-Methylenetetrahydromethanopterin + Glycine + H2O (R09099, EC 2.1.2.1). Catalysed by glycine hydroxymethyltransferase: 124821686, 124825936, 124826150, 124827959, 124837964, 124841160, 124843998, 124846059.
- Chitin <=> N-Acetyl-D-glucosamine. Chitin + H2O <=> N-Acetyl-D-glucosamine + Chitin (R01206, EC 3.2.1.14). Catalysed by chitinase: 124820286, 124820296, 124821292, 124821873, 124823148, 124831631, 124831633, 124831634, 124831635, 124834869, 124834878, 124835538, 124837757, 124843338, 124843358; basic endochitinase B: 124832263, 124835308, 124835785, 124845813, 124845814, 124848308.
- Chitin <=> Chitobiose. Chitin + H2O <=> Chitobiose + Chitin (R02334, EC 3.2.1.14). Catalysed by chitinase: 124820286, 124820296, 124821292, 124821873, 124823148, 124831631, 124831633, 124831634, 124831635, 124834869, 124834878, 124835538, 124837757, 124843338, 124843358; basic endochitinase B: 124832263, 124835308, 124835785, 124845813, 124845814, 124848308.
- Chitobiose <=> N-Acetyl-D-glucosamine. Chitobiose + H2O <=> 2 N-Acetyl-D-glucosamine (R00022, EC 3.2.1.52). Catalysed by hexosaminidase: HEXO1, 124832731, 124839206, 124845995, 124846021.
- Uroporphyrinogen I <=> Coproporphyrinogen I. Uroporphyrinogen I <=> Coproporphyrinogen I + 4 CO2 (R04972, EC 4.1.1.37). Catalysed by uroporphyrinogen decarboxylase: 124836025, HEME1.
- Protoporphyrin <=> Magnesium protoporphyrin. ATP + Protoporphyrin + Magnesium cation + H2O <=> ADP + Orthophosphate + Magnesium protoporphyrin + 2 H+ (R03877, EC 6.6.1.1). Catalysed by magnesium chelatase subunit H: GUN5 (124825047); magnesium chelatase subunit D: ALB1 (124831940); magnesium chelatase subunit I: 124830572, 124833174.
- Magnesium protoporphyrin <=> Magnesium protoporphyrin monomethyl ester. S-Adenosyl-L-methionine + Magnesium protoporphyrin <=> S-Adenosyl-L-homocysteine + Magnesium protoporphyrin monomethyl ester (R04237, EC 2.1.1.11). Catalysed by magnesium-protoporphyrin O-methyltransferase: CHLM (124827425).
- Links NADPH + Magnesium protoporphyrin monomethyl ester and NADP+ + Divinylprotochlorophyllide. Magnesium protoporphyrin monomethyl ester + 3 NADPH + 3 H+ + 3 Oxygen <=> Divinylprotochlorophyllide + 3 NADP+ + 5 H2O (R10068, EC 1.14.13.81). Catalysed by magnesium-protoporphyrin IX monomethyl ester (oxidative) cyclase: 124835461.
- Protochlorophyllide <=> Chlorophyllide. Chlorophyllide + NADP+ <=> Protochlorophyllide + NADPH + H+ (R03845, EC 1.3.1.33). Catalysed by protochlorophyllide reductase: 124820536, 124831226.
- Chlorophyllide <=> Chlorophyll a. Chlorophyll a + H2O <=> Chlorophyllide + Phytol (R05618, EC 3.1.1.14). Catalysed by chlorophyllase: LOC124824349 (124824349), LOC124831168 (124831168), CLH2 (124838183).
- Chlorophyllide <=> Chlorophyll a. Chlorophyllide + Phytyl diphosphate <=> Chlorophyll a + Diphosphate (R06284, EC 2.5.1.62). Catalysed by chlorophyll/bacteriochlorophyll a synthase: G4 (124836463).
- Chlorophyllide <=> 7(1)-Hydroxychlorophyllide a. Chlorophyllide + Oxygen + NADPH + H+ <=> 7(1)-Hydroxychlorophyllide a + H2O + NADP+ (R08203, EC 1.14.13.122). Catalysed by chlorophyllide a oxygenase: CH1 (124835808).
- 7(1)-Hydroxychlorophyllide a <=> Chlorophyllide b. 7(1)-Hydroxychlorophyllide a + Oxygen + NADPH + H+ <=> Chlorophyllide b + 2 H2O + NADP+ (R08204, EC 1.14.13.122). Catalysed by chlorophyllide a oxygenase: CH1.
- 7(1)-Hydroxychlorophyllide a <=> Chlorophyllide b. 7(1)-Hydroxychlorophyllide a + NAD+ <=> Chlorophyllide b + NADH + H+ (R08914, EC 1.1.1.294). Catalysed by chlorophyll(ide) b reductase: 124839254, NOL (124845146).
- 7(1)-Hydroxychlorophyllide a <=> Chlorophyllide b. 7(1)-Hydroxychlorophyllide a + NADP+ <=> Chlorophyllide b + NADPH + H+ (R08915, EC 1.1.1.294). Catalysed by chlorophyll(ide) b reductase: 124839254, NOL.
- Divinylprotochlorophyllide <=> Protochlorophyllide. Divinylprotochlorophyllide + NADPH + H+ <=> Protochlorophyllide + NADP+ (R06896, EC 1.3.1.75). Catalysed by divinyl chlorophyllide a 8-vinyl-reductase: PCB2 (124828621).
- Heme <=> Heme O. Heme + H2O + trans,trans-Farnesyl diphosphate <=> Heme O + Diphosphate (R07411, EC 2.5.1.141). Catalysed by heme o synthase: COX10 (124828685), 124828686.
- Heme <=> Biliverdin. Heme + 6 Reduced ferredoxin + 3 Oxygen + 6 H+ <=> Biliverdin + Fe2+ + CO + 6 Oxidized ferredoxin + 3 H2O (R11579, EC 1.14.15.20). Catalysed by heme oxygenase (biliverdin-producing, ferredoxin): 124848178.
- L-Proline <=> Hydroxyproline. L-Proline + 2-Oxoglutarate + Oxygen <=> Hydroxyproline + Succinate + CO2 (R01252, EC 1.14.11.2). Catalysed by prolyl 4-hydroxylase: 124823610, 124828769, 124831641, 124833486, 124838818, 124840303, 124840314, 124841211, 124841212, 124843018, 124847570.
- Hydroxyproline <=> L-1-Pyrroline-3-hydroxy-5-carboxylate. Hydroxyproline + NAD+ <=> L-1-Pyrroline-3-hydroxy-5-carboxylate + NADH + H+ (R03291, EC 1.5.1.2). Catalysed by pyrroline-5-carboxylate reductase: P5CR.
- Hydroxyproline <=> L-1-Pyrroline-3-hydroxy-5-carboxylate. Hydroxyproline + NADP+ <=> L-1-Pyrroline-3-hydroxy-5-carboxylate + NADPH + H+ (R03293, EC 1.5.1.2). Catalysed by pyrroline-5-carboxylate reductase: P5CR.
- alpha-D-Ribose 1-phosphate <=> D-Ribose 5-phosphate (R01057, EC 5.4.2.2). Catalysed by phosphoglucomutase: PGM, LOC124845985.
- UMP <=> UTP. UTP + H2O <=> UMP + Diphosphate (R00662, EC 3.6.1.9). Catalysed by ectonucleotide pyrophosphatase/phosphodiesterase family member 1/3: LOC124845738.
- UMP <=> Uridine. UMP + H2O <=> Uridine + Orthophosphate (R00963, EC 3.1.3.5). Catalysed by 5'/3'-nucleotidase: 124839302, 124841718, 124843855, 124848253.
- UMP <=> Uridine. UTP + Uridine <=> UDP + UMP (R00967). Catalysed by uridine kinase: LOC124819614, LOC124827091, LOC124835837, LOC124837962, LOC124838054, 124838789, LOC124839181, LOC124841041, LOC124848777.
- UMP <=> Uridine. GTP + Uridine <=> GDP + UMP (R00968, EC 2.7.1.48). Catalysed by uridine kinase: LOC124819614, LOC124827091, LOC124835837, LOC124837962, LOC124838054, 124838789, LOC124839181, LOC124841041, LOC124848777.
- UMP <=> Uridine. ITP + Uridine <=> IDP + UMP (R00970). Catalysed by uridine kinase: LOC124819614, LOC124827091, LOC124835837, LOC124837962, LOC124838054, 124838789, LOC124839181, LOC124841041, LOC124848777.
- UMP <=> Uridine. dGTP + Uridine <=> dGDP + UMP (R01880). Catalysed by uridine kinase: LOC124819614, LOC124827091, LOC124835837, LOC124837962, LOC124838054, 124838789, LOC124839181, LOC124841041, LOC124848777.
- UMP <=> Uridine. dTTP + Uridine <=> dTDP + UMP (R02097). Catalysed by uridine kinase: LOC124819614, LOC124827091, LOC124835837, LOC124837962, LOC124838054, 124838789, LOC124839181, LOC124841041, LOC124848777.
- UMP <=> Uridine. dCTP + Uridine <=> dCDP + UMP (R02327). Catalysed by uridine kinase: LOC124819614, LOC124827091, LOC124835837, LOC124837962, LOC124838054, 124838789, LOC124839181, LOC124841041, LOC124848777.
- UMP <=> Uridine. dUTP + Uridine <=> dUDP + UMP (R02332). Catalysed by uridine kinase: LOC124819614, LOC124827091, LOC124835837, LOC124837962, LOC124838054, 124838789, LOC124839181, LOC124841041, LOC124848777.
- Riboflavin <=> FMN. FMN + H2O <=> Riboflavin + Orthophosphate (R00548, EC 3.1.3.102, 3.1.3.2). Catalysed by tartrate-resistant acid phosphatase type 5: 124838578, 124843960, 124843961, 124843993, 124844236; FMN hydrolase / 5-amino-6-(5-phospho-D-ribitylamino)uracil phosphatase: FHY1; riboflavin kinase / FMN hydrolase: FMN/FHY, 124824924.
- FAD <=> FMN. FAD + H2O <=> AMP + FMN (R00160, EC 3.6.1.18, 3.6.1.9). Catalysed by ectonucleotide pyrophosphatase/phosphodiesterase family member 1/3: LOC124845738; ADP-ribose/FAD diphosphatase: 124830465, 124838798.
- Thiamin diphosphate <=> Thiamin monophosphate. Thiamin diphosphate + H2O <=> Thiamin monophosphate + Orthophosphate (R00615, EC 3.6.1.15, 3.6.1.-). Catalysed by nucleoside-triphosphatase: 124821294, 124837795; ribosome biogenesis GTPase / thiamine phosphate phosphatase: 124841081.
- Thiamin diphosphate <=> Thiamin triphosphate. Thiamin diphosphate + ADP <=> Thiamin triphosphate + AMP (R11319, EC 2.7.4.3). Catalysed by adenylate kinase: 124820847, 124828487, 124832590, ADK1, 124845347, AMK2.
- 1-Phosphatidyl-D-myo-inositol <=> Inositol 1-phosphate. 1-Phosphatidyl-D-myo-inositol + H2O <=> Inositol 1-phosphate + 1,2-Diacyl-sn-glycerol (R03332, EC 3.1.4.11, 3.1.4.3). Catalysed by phospholipase C: NPC6 (124825350), NPC2 (124832301), NPC1 (124838370); phosphatidylinositol phospholipase C, delta: 124831799, 124831801, 124831803, 124847173, 124848017, 124848022, 124848034.
- Inositol 1-phosphate <=> myo-Inositol. Inositol 1-phosphate + H2O <=> myo-Inositol + Orthophosphate (R01185, EC 3.1.3.25). Catalysed by myo-inositol-1(or 4)-monophosphatase: IMPL1, 124845166; inositol-phosphate phosphatase / L-galactose 1-phosphate phosphatase: LOC124836571, LOC124839448; inositol-phosphate phosphatase / L-galactose 1-phosphate phosphatase / histidinol-phosphatase: IMPL2.
- myo-Inositol + CDP-diacylglycerol <=> 1-Phosphatidyl-D-myo-inositol. CDP-diacylglycerol + myo-Inositol <=> CMP + 1-Phosphatidyl-D-myo-inositol (R01802, EC 2.7.8.11). Catalysed by CDP-diacylglycerol--inositol 3-phosphatidyltransferase: PIS2 (124846247).
- 1-Phosphatidyl-D-myo-inositol <=> 1-Phosphatidyl-1D-myo-inositol 3-phosphate. ATP + 1-Phosphatidyl-D-myo-inositol <=> ADP + 1-Phosphatidyl-1D-myo-inositol 3-phosphate (R03362, EC 2.7.1.137). Catalysed by phosphatidylinositol 3-kinase: VPS34 (124837293), LOC148193580 (148193580).
- 1-Phosphatidyl-D-myo-inositol <=> 1-Phosphatidyl-1D-myo-inositol 3-phosphate. 1-Phosphatidyl-1D-myo-inositol 3-phosphate + H2O <=> 1-Phosphatidyl-D-myo-inositol + Orthophosphate (R03363, EC 3.1.3.67). Catalysed by phosphatidylinositol-3,4,5-trisphosphate 3-phosphatase and dual-specificity protein phosphatase PTEN: PTEN1 (124825553), PEN2 (124841287), LOC124841440 (124841440).
- 1-Phosphatidyl-D-myo-inositol <=> 1-Phosphatidyl-1D-myo-inositol 4-phosphate. 1-Phosphatidyl-1D-myo-inositol 4-phosphate + H2O <=> 1-Phosphatidyl-D-myo-inositol + Orthophosphate (R11680, EC 3.1.3.-). Catalysed by phosphatidylinositol 4-phosphatase: LOC124821423 (124821423), ATSAC1B (124837798), SAC8 (124845386).
- 1-Phosphatidyl-1D-myo-inositol 4-phosphate <=> 1-Phosphatidyl-D-myo-inositol 4,5-bisphosphate. 1-Phosphatidyl-D-myo-inositol 4,5-bisphosphate + H2O <=> 1-Phosphatidyl-1D-myo-inositol 4-phosphate + Orthophosphate (R04404, EC 3.1.3.36). Catalysed by inositol polyphosphate 5-phosphatase INPP5B/F: 124833952; synaptojanin: 124827951.
- (GlcN)1 (Ino(acyl)-P)1 (Man)4 (EtN)1 (P)1 <=> (GlcN)1 (Ino(acyl)-P)1 (Man)4 (EtN)2 (P)2. Phosphatidylethanolamine + G00140 <=> 1,2-Diacyl-sn-glycerol + G00141 (R05923, EC 2.7.-.-). Catalysed by GPI ethanolamine phosphate transferase 2/3 subunit F: LOC124820077, LOC148191586, LOC148195312, LOC148201632, LOC148201642.
- (GlcN)1 (Ino(acyl)-P)1 (Man)4 (EtN)2 (P)2 <=> (GlcN)1 (Ino(acyl)-P)1 (Man)4 (EtN)3 (P)3. Phosphatidylethanolamine + G00141 <=> 1,2-Diacyl-sn-glycerol + G00151 (R05924, EC 2.7.-.-). Catalysed by GPI ethanolamine phosphate transferase 2/3 subunit F: LOC124820077, LOC148191586, LOC148195312, LOC148201632, LOC148201642; ethanolamine phosphate transferase 2 subunit G: 124824168.
- Menaquinone <=> Menaquinol. Menaquinone + H+ + NADH <=> Menaquinol + NAD+ (R02964, EC 1.6.5.2). Catalysed by NAD(P)H dehydrogenase (quinone): 124819660, 124823980, 124826687, 124826696, 124827075, 124827076, 124836678, 124842289, 124844545.
- 2-Polyprenyl-6-methoxyphenol <=> 2-Polyprenyl-6-methoxy-1,4-benzoquinone. 2-Polyprenyl-6-methoxyphenol + Oxygen <=> 2-Polyprenyl-6-methoxy-1,4-benzoquinone + H2O (R08773, EC 1.14.13.-). Catalysed by 4-hydroxy-3-polyprenylbenzoate 5-hydroxylase / 2-methoxy-6-polyprenylphenol 4-hydroxylase: 124846829.
- 2-Polyprenyl-6-methoxy-1,4-benzoquinone <=> 2-Polyprenyl-3-methyl-6-methoxy-1,4-benzoquinone. 2-Polyprenyl-6-methoxy-1,4-benzoquinone + S-Adenosyl-L-methionine <=> 2-Polyprenyl-3-methyl-6-methoxy-1,4-benzoquinone + S-Adenosyl-L-homocysteine (R08774). Catalysed by 2-methoxy-6-polyprenyl-1,4-benzoquinol methylase: 124835934.
- L-Homocysteine <=> L-Methionine. S-Methyl-L-methionine + L-Homocysteine <=> 2 L-Methionine (R11063, EC 2.1.1.10). Catalysed by homocysteine S-methyltransferase: HMT2 (124823901), LOC124836411 (124836411).
- UDP-N-acetylmuramoyl-L-alanyl-D-glutamyl-6-carboxy-L-lysyl-D-alanyl-D-alanine <=> Undecaprenyl-diphospho-N-acetylmuramoyl-L-alanyl-D-glutamyl-meso-2,6-diaminopimeloyl-D-alanyl-D-alanine. UDP-N-acetylmuramoyl-L-alanyl-D-glutamyl-6-carboxy-L-lysyl-D-alanyl-D-alanine + di-trans,poly-cis-Undecaprenyl phosphate <=> UMP + Undecaprenyl-diphospho-N-acetylmuramoyl-L-alanyl-D-glutamyl-meso-2,6-diaminopimeloyl-D-alanyl-D-alanine (R05630, EC 2.7.8.13). Catalysed by phospho-N-acetylmuramoyl-pentapeptide-transferase: TRANS11 (124835003).
- Undecaprenyl-diphospho-N-acetylmuramoyl-L-alanyl-D-glutamyl-meso-2,6-diaminopimeloyl-D-alanyl-D-alanine <=> Undecaprenyl-diphospho-N-acetylmuramoyl-(N-acetylglucosamine)-L-alanyl-D-glutamyl-meso-2,6-diaminopimeloyl-D-alanyl-D-alanine. Undecaprenyl-diphospho-N-acetylmuramoyl-L-alanyl-D-glutamyl-meso-2,6-diaminopimeloyl-D-alanyl-D-alanine + UDP-N-acetyl-alpha-D-glucosamine <=> Undecaprenyl-diphospho-N-acetylmuramoyl-(N-acetylglucosamine)-L-alanyl-D-glutamyl-meso-2,6-diaminopimeloyl-D-alanyl-D-alanine + UDP (R05032, EC 2.4.1.227). Catalysed by UDP-N-acetylglucosamine--N-acetylmuramyl-(pentapeptide) pyrophosphoryl-undecaprenol N-acetylglucosamine transferase: 124831998, 124832026.
- UDP-glucose <=> D-Glucose 1-phosphate. UDP-glucose + H2O <=> UMP + D-Glucose 1-phosphate (R00287, EC 3.6.1.9). Catalysed by ectonucleotide pyrophosphatase/phosphodiesterase family member 1/3: LOC124845738.
- Sucrose <=> D-Glucose + D-Fructose. Sucrose + H2O <=> D-Fructose + D-Glucose (R00801, EC 3.2.1.20, 3.2.1.26). Catalysed by alpha-glucosidase: 124826563, 124826564; beta-fructofuranosidase: 124822002, 124830982, 124832654, 124832655, 124834921, 124841370, 124841653, 124841660, 124843857; beta-fructofuranosidase: LOC124823131 (124823131), LOC124827406 (124827406), LOC124835377 (124835377), LOC124837302 (124837302), LOC124843639 (124843639), LOC124848116 (124848116), LOC148194494 (148194494).
- alpha,alpha-Trehalose <=> D-Glucose. alpha,alpha-Trehalose + H2O <=> 2 D-Glucose (R00010, EC 3.2.1.28). Catalysed by alpha,alpha-trehalase: 124820016, 124830312.
- UDP-glucose <=> Sucrose. UDP-glucose + D-Fructose <=> UDP + Sucrose (R00806, EC 2.4.1.13). Catalysed by sucrose synthase: 124821239, 124828545, 124830145, 124834271, 124842285, 124842733, 124842736.
- UDP-glucose <=> alpha,alpha'-Trehalose 6-phosphate. UDP-glucose + alpha-D-Glucose 6-phosphate <=> UDP + alpha,alpha'-Trehalose 6-phosphate (R02737, EC 2.4.1.15). Catalysed by trehalose 6-phosphate synthase/phosphatase: LOC124821326 (124821326), LOC124821890 (124821890), LOC124829347 (124829347), ATTPS6 (124830372), TPS7 (124831744), LOC124841732 (124841732), 124841735, LOC124845102 (124845102), LOC124846015 (124846015), LOC124848849 (124848849), LOC124848965 (124848965), LOC148200788 (148200788), LOC148205591 (148205591).
- alpha,alpha'-Trehalose 6-phosphate <=> alpha,alpha-Trehalose. alpha,alpha'-Trehalose 6-phosphate + H2O <=> alpha,alpha-Trehalose + Orthophosphate (R02778, EC 3.1.3.12). Catalysed by trehalose 6-phosphate phosphatase: 124821128, 124822003, 124822670, 124823987, 124837519, 124838038, 124845519, 124847078, 124847079, 124847307; trehalose 6-phosphate synthase/phosphatase: LOC124821326, LOC124821890, LOC124829347, ATTPS6, TPS7, LOC124841732, 124841735, LOC124845102, LOC124846015, LOC124848849, LOC124848965, LOC148200788, LOC148205591.
- Cellobiose <=> D-Glucose. Cellobiose + H2O <=> 2 D-Glucose (R00306, EC 3.2.1.21). Catalysed by beta-glucosidase: LOC124819789, BGLU41, LOC124821251, 124821903, LOC124822225, LOC124824993, LOC124824994, 124824996, LOC124825229, LOC124826230, LOC124836467, 124837035, LOC124837353, LOC124837386, LOC124843766, LOC124847952, LOC124847953, LOC124847955, LOC124848685, LOC124848826, LOC124848827, LOC124848833; beta-glucosidase: 124821796, 124828372, 124828569, 124834839, 124834840, 124845272, 124847093; beta-glucosidase: 124832147, 124832662, 124833014, 124833670, 124833707, 124843370, 124843371.
- Cellulose <=> Cellodextrin. Cellulose + H2O <=> Cellulose + Cellodextrin (R11307, EC 3.2.1.4). Catalysed by endoglucanase: 124821469, 124824200, 124824573, 124824703, 124828721, CEL3 (124832761), 124835078, GH9C1 (124837718), GH9A4 (124840228), 124840580, 124842311, 124843711, 124843791, KOR2 (124847049), 124847685, 124848623.
- Cellodextrin <=> Cellobiose. Cellodextrin + (n-2) H2O <=> (n-2) D-Glucose + Cellobiose (R02887, EC 3.2.1.21). Catalysed by beta-glucosidase: LOC124819789, BGLU41, LOC124821251, 124821903, LOC124822225, LOC124824993, LOC124824994, 124824996, LOC124825229, LOC124826230, LOC124836467, 124837035, LOC124837353, LOC124837386, LOC124843766, LOC124847952, LOC124847953, LOC124847955, LOC124848685, LOC124848826, LOC124848827, LOC124848833; beta-glucosidase: 124821796, 124828372, 124828569, 124834839, 124834840, 124845272, 124847093; beta-glucosidase: 124832147, 124832662, 124833014, 124833670, 124833707, 124843370, 124843371.
- Cellodextrin <=> Cellobiose (R11308, EC 3.2.1.4). Catalysed by endoglucanase: 124821469, 124824200, 124824573, 124824703, 124828721, CEL3, 124835078, GH9C1, GH9A4, 124840580, 124842311, 124843711, 124843791, KOR2, 124847685, 124848623.
- 1,3-beta-D-Glucan <=> D-Glucose. 1,3-beta-D-Glucan + H2O <=> D-Glucose + 1,3-beta-D-Glucan (R00308, EC 3.2.1.39). Catalysed by glucan endo-1,3-beta-glucosidase 1/2/3: 124825636, 124828726, 124833689, 124834140, 124834159, 124835407; glucan endo-1,3-beta-glucosidase 4: 124846003; glucan endo-1,3-beta-glucosidase 5/6: 124825693, 124831341.
- beta-D-Glucoside <=> D-Glucose. beta-D-Glucoside + H2O <=> D-Glucose + ROH (R03527, EC 3.2.1.21). Catalysed by beta-glucosidase: LOC124819789, BGLU41, LOC124821251, 124821903, LOC124822225, LOC124824993, LOC124824994, 124824996, LOC124825229, LOC124826230, LOC124836467, 124837035, LOC124837353, LOC124837386, LOC124843766, LOC124847952, LOC124847953, LOC124847955, LOC124848685, LOC124848826, LOC124848827, LOC124848833; beta-glucosidase: 124821796, 124828372, 124828569, 124834839, 124834840, 124845272, 124847093; beta-glucosidase: 124832147, 124832662, 124833014, 124833670, 124833707, 124843370, 124843371.
- UDP-glucuronate <=> UDP-apiose. UDP-glucuronate <=> UDP-apiose + CO2 (R01386). Catalysed by UDP-apiose/xylose synthase: 124829145, 124836825, 124846394.
- D-Glucuronolactone <=> D-Glucarate. D-Glucuronolactone + NAD+ + 2 H2O <=> D-Glucarate + NADH + H+ (R02957, EC 1.2.1.3). Catalysed by aldehyde dehydrogenase (NAD+): ALDH3F1, 124823127, 124825196, 124829944, 124832332, 124833004, 124834421, 124838651, 124839476, 124848699; aldehyde dehydrogenase family 7 member A1: 124819683.
- O-Succinyl-L-homoserine <=> 2-Oxobutanoate. O-Succinyl-L-homoserine + H2O <=> 2-Oxobutanoate + Succinate + Ammonia (R00999, EC 2.5.1.48). Catalysed by cystathionine gamma-synthase: MTO1.
- O-Succinyl-L-homoserine <=> L-Homocysteine. O-Succinyl-L-homoserine + Hydrogen sulfide <=> L-Homocysteine + Succinate (R01288, EC 2.5.1.48). Catalysed by cystathionine gamma-synthase: MTO1.
- (GlcNAc)3 (LFuc)1 (Man)3 (Asn)1 <=> (GlcNAc)3 (LFuc)2 (Man)3. GDP-L-fucose + G10770 <=> GDP + G05477 (R11318, EC 2.4.1.214). Catalysed by glycoprotein 3-alpha-L-fucosyltransferase: FUT11 (124848244), 124848246.
- (GlcNAc)4 (Man)3 (Asn)1 <=> (GlcNAc)4 (Man)3 (Xyl)1 (Asn)1. UDP-D-xylose + G00015 <=> UDP + G00179 (R06016, EC 2.4.2.38). Catalysed by glycoprotein 2-beta-D-xylosyltransferase: XYLT (124845823).
- (GlcNAc)4 (Man)3 (Xyl)1 (Asn)1 <=> (GlcNAc)4 (LFuc)1 (Man)3 (Xyl)1 (Asn)1. GDP-L-fucose + G00179 <=> GDP + G13056 (R09318, EC 2.4.1.214). Catalysed by glycoprotein 3-alpha-L-fucosyltransferase: FUT11, 124848246.
- Indole-3-acetaldehyde <=> Indole-3-acetate. Indole-3-acetaldehyde + NAD+ + H2O <=> Indole-3-acetate + NADH + H+ (R02678, EC 1.2.1.3). Catalysed by aldehyde dehydrogenase (NAD+): ALDH3F1, 124823127, 124825196, 124829944, 124832332, 124833004, 124834421, 124838651, 124839476, 124848699; aldehyde dehydrogenase family 7 member A1: 124819683.
- Indolepyruvate <=> Indole-3-acetate. Indolepyruvate + NADPH + H+ + Oxygen <=> Indole-3-acetate + NADP+ + H2O + CO2 (R10181, EC 1.14.13.168). Catalysed by indole-3-pyruvate monooxygenase: 124824843, 124827904, 124828092, 124828100, 124830413, 124834635, 124834636, 124838384, 124839246, 124839517, 124841532, 124841533, 124842355, 124846420.
- (Indol-3-yl)acetamide <=> Indole-3-acetate. (Indol-3-yl)acetamide + H2O <=> Indole-3-acetate + Ammonia (R03096, EC 3.5.1.4). Catalysed by amidase: 124828809, 124844948.
- Indolylmethylthiohydroximate <=> Indolylmethyl-desulfoglucosinolate. Indolylmethylthiohydroximate + UDP-glucose <=> Indolylmethyl-desulfoglucosinolate + UDP (R08164, EC 2.4.1.195). Catalysed by N-hydroxythioamide S-beta-glucosyltransferase: 124843713.
- L-Tryptophan <=> Indolepyruvate. L-Tryptophan + Pyruvate <=> Indolepyruvate + L-Alanine (R10180, EC 2.6.1.99). Catalysed by L-tryptophan---pyruvate aminotransferase: 124826623, 124838431, 124840687, TAR2 (124842789).
- 3,4-Dihydroxy-L-phenylalanine <=> L-Tyrosine. Oxygen + 2 L-Tyrosine <=> 2 3,4-Dihydroxy-L-phenylalanine (R00031, EC 1.10.3.1). Catalysed by polyphenol oxidase: 124830180, 124830181, 124832182, 124833898.
- 3,4-Dihydroxy-L-phenylalanine <=> Dopaquinone. Oxygen + 2 3,4-Dihydroxy-L-phenylalanine <=> 2 Dopaquinone + 2 H2O (R00045, EC 1.10.3.1). Catalysed by polyphenol oxidase: 124830180, 124830181, 124832182, 124833898.
- 3-Hydroxyanthranilate <=> Cinnavalininate. 2 3-Hydroxyanthranilate + 4 Oxygen <=> Cinnavalininate + 2 Superoxide + 2 Hydrogen peroxide + 2 H+ (R02670, EC 1.11.1.6). Catalysed by catalase: 124845211, 124845483.

This pathway is Metabolic pathways - Vigna umbellata (ricebean).
KEGG pathway vum01100
